Path2Models BMID000000140453: Reactions with no subsystem (part 3 of 3)
Organism: Methanosarcina mazei (strain ATCC BAA-159 / DSM 3647 / Goe1 / Go1 / JCM 11833 / OCM 88)
434 reactions and 512 genes.

reaction | equation | compartment | EC | gene rule | PMID
MNXR64051_i | H(+) + a cis-delta15-3-oxo-C34:1-[acp] + NADPH <=> a cis-delta15-3-hydroxyC34:1-[acp] + NADP(+) | intracellular | 1.1.1.100 | - | -
MNXR64039_i | H(+) + a cis-delta13-3-oxo-C32:1-[acp] + NADPH <=> a cis-delta13-3-hydroxyC32:1-[acp] + NADP(+) | intracellular | 1.1.1.100 | - | -
MNXR64021_i | H(+) + a cis-delta11-3-oxo-C30:1-[acp] + NADPH <=> a cis-delta11-3-hydroxyC30:1-[acp] + NADP(+) | intracellular | 1.1.1.100 | - | -
MNXR64035_i | H(+) + a cis-delta9-3-oxo-C28:1-[acp] + NADPH <=> a cis-delta9-3-hydroxyC28:1-[acp] + NADP(+) | intracellular | 1.1.1.100 | - | -
MNXR64052_i | H(+) + a cis-delta7-3-oxo-C26:1-[acp] + NADPH <=> a cis-delta7-3-hydroxyC26:1-[acp] + NADP(+) | intracellular | 1.1.1.100 | - | -
MNXR64080_i | H(+) + a cis-delta5-3-oxo-C24:1-[acp] + NADPH <=> a cis-delta5-3-hydroxyC24:1-[acp] + NADP(+) | intracellular | 1.1.1.100 | - | -
MNXR24442_i | NADPH + a 3-oxo-behenoyl-[acp] <=> NADP(+) + a (R)-3-hydroxybehenoyl-[acp] | intracellular | 1.1.1.100 | - | -
MNXR24505_i | H2O + a trans-docos-2-enoyl-[acp] <=> a (R)-3-hydroxybehenoyl-[acp] | intracellular | 4.2.1.- | - | -
MNXR20389_i | glycine + a [glycine-cleavage complex H protein] N6-lipoyl-L-lysine <=> a [glycine-cleavage complex H protein] N6-aminomethyldihydrolipoyl-L-lysine + CO(2) | intracellular | 1.4.4.2 | - | -
RXN3O-5304 | a stearoyl-[acp] + CoA <=> stearoyl-CoA(4-) + holo-[acyl-carrier protein] | intracellular | - | MetaCyc_GCK2_2450_MONOMER | -
MNXR49242_i | orotate + an electron-transfer-related quinol <=> (S)-dihydroorotate + an electron-transfer-related quinone | intracellular | 1.3.5.2 | MetaCyc_GCK2_1789_MONOMER | -
MNXR22505_i | L-canavanine + fumarate(2-) <=> canavaninosuccinate | intracellular | 4.3.2.1 | MetaCyc_GCK2_2363_MONOMER | -
MNXR38004_i | a nucleoside monophosphate <=> mutated tRNA | intracellular | 3.1.13.1 | MetaCyc_GCK2_561_MONOMER | -
MNXR36848_i | a nucleoside monophosphate <=> RNase II degradation substrate mRNA | intracellular | 3.1.13.1 | MetaCyc_GCK2_561_MONOMER | -
MNXR61655_i | H2O + a RNA-DNA hybrid <=> DNA + a nucleoside monophosphate | intracellular | 3.1.26.4 | MetaCyc_GCK2_2875_MONOMER | -
MNXR37948_i | DNA <=> a nucleoside monophosphate | intracellular | 3.1.11.- | MetaCyc_GCK2_503_MONOMER | -
MNXR36856_i | ATP + DNA <=> ADP + a double stranded DNA with 5'-terminal phosphate + phosphate | intracellular | 3.1.21.3 | MetaCyc_GCK2_2670_MONOMER or MetaCyc_GCK2_448_MONOMER or MetaCyc_GCK2_1702_MONOMER or MetaCyc_GCK2_2766_MONOMER or MetaCyc_GCK2_3039_MONOMER or MetaCyc_GCK2_3206_MONOMER | -
MNXR61809_i | H2O + a O-sialoglycoprotein <=> a peptide | intracellular | 3.4.24.57 | MetaCyc_GCK2_618_MONOMER | -
MNXR61742_i | protein polypeptide chain <=> a peptide | intracellular | 3.4.11.15, 3.4.11.20, 3.4.11.21, 3.4.11.3, 3.4.11.6, 3.4.18.1, 3.4.21.-, 3.4.21.1, 3.4.21.10, 3.4.21.100, 3.4.21.102, 3.4.21.103, 3.4.21.106, 3.4.21.107, 3.4.21.108, 3.4.21.109, 3.4.21.112, 3.4.21.117, 3.4.21.118, 3.4.21.12, 3.4.21.19, 3.4.21.2, 3.4.21.20, 3.4.21.25, 3.4.21.26, 3.4.21.3, 3.4.21.34, 3.4.21.35, 3.4.21.36, 3.4.21.37, 3.4.21.39, 3.4.21.4, 3.4.21.48, 3.4.21.49, 3.4.21.50, 3.4.21.53, 3.4.21.57, 3.4.21.59, 3.4.21.61, 3.4.21.62, 3.4.21.63, 3.4.21.64, 3.4.21.65, 3.4.21.66, 3.4.21.67, 3.4.21.70, 3.4.21.71, 3.4.21.76, 3.4.21.78, 3.4.21.79, 3.4.21.80, 3.4.21.81, 3.4.21.82, 3.4.21.90, 3.4.21.91, 3.4.21.92, 3.4.21.93, 3.4.21.94, 3.4.21.96, 3.4.21.97, 3.4.21.99, 3.4.22.1, 3.4.22.10, 3.4.22.15, 3.4.22.16, 3.4.22.2, 3.4.22.25, 3.4.22.27, 3.4.22.3, 3.4.22.30, 3.4.22.31, 3.4.22.32, 3.4.22.33, 3.4.22.34, 3.4.22.35, 3.4.22.37, 3.4.22.38, 3.4.22.39, 3.4.22.41, 3.4.22.42, 3.4.22.43, 3.4.22.44, 3.4.22.46, 3.4.22.47, 3.4.22.48, 3.4.22.50, 3.4.22.51, 3.4.22.52, 3.4.22.6, 3.4.22.67, 3.4.22.7, 3.4.22.8, 3.4.23.1, 3.4.23.12, 3.4.23.16, 3.4.23.18, 3.4.23.19, 3.4.23.2, 3.4.23.20, 3.4.23.21, 3.4.23.22, 3.4.23.23, 3.4.23.24, 3.4.23.25, 3.4.23.26, 3.4.23.28, 3.4.23.29, 3.4.23.3, 3.4.23.30, 3.4.23.31, 3.4.23.32, 3.4.23.34, 3.4.23.40, 3.4.23.41, 3.4.23.42, 3.4.23.44, 3.4.23.47, 3.4.23.49, 3.4.23.5, 3.4.24.1, 3.4.24.11, 3.4.24.12, 3.4.24.15, 3.4.24.17, 3.4.24.18, 3.4.24.20, 3.4.24.21, 3.4.24.22, 3.4.24.23, 3.4.24.24, 3.4.24.25, 3.4.24.26, 3.4.24.27, 3.4.24.28, 3.4.24.29, 3.4.24.30, 3.4.24.31, 3.4.24.33, 3.4.24.34, 3.4.24.35, 3.4.24.36, 3.4.24.37, 3.4.24.38, 3.4.24.39, 3.4.24.40, 3.4.24.41, 3.4.24.42, 3.4.24.43, 3.4.24.44, 3.4.24.45, 3.4.24.46, 3.4.24.47, 3.4.24.48, 3.4.24.49, 3.4.24.50, 3.4.24.51, 3.4.24.52, 3.4.24.53, 3.4.24.54, 3.4.24.6, 3.4.24.60, 3.4.24.61, 3.4.24.62, 3.4.24.63, 3.4.24.65, 3.4.24.66, 3.4.24.67, 3.4.24.69, 3.4.24.72, 3.4.24.73, 3.4.24.74, 3.4.24.78, 3.4.24.81, 3.4.24.83, 3.4.24.85, 3.4.25.1, 5.3.4.1 | MetaCyc_GCK2_890_MONOMER or MetaCyc_GCK2_128_MONOMER or MetaCyc_GCK2_171_MONOMER or MetaCyc_GCK2_1963_MONOMER or MetaCyc_GCK2_3183_MONOMER or MetaCyc_GCK2_711_MONOMER or MetaCyc_GCK2_2680_MONOMER or MetaCyc_GCK2_3149_MONOMER or MetaCyc_GCK2_3342_MONOMER or MetaCyc_GCK2_1002_MONOMER or MetaCyc_GCK2_1743_MONOMER or MetaCyc_GCK2_3272_MONOMER | -
MNXR61807_i | H2O + protein polypeptide chain <=> a peptide | intracellular | 3.4.24.-, 3.4.24.55, 3.4.24.76, 3.4.24.77 | MetaCyc_GCK2_1002_MONOMER or MetaCyc_GCK2_1743_MONOMER or MetaCyc_GCK2_3272_MONOMER | -
MNXR61783_i | oligopeptide <=> a peptide | intracellular | 3.4.21.83, 3.4.24.16, 3.4.24.70 | MetaCyc_GCK2_1002_MONOMER or MetaCyc_GCK2_1743_MONOMER or MetaCyc_GCK2_3272_MONOMER | -
MNXR61739_i | H2O + a peptide <=> an L-amino acid + a peptide | intracellular | 3.4.11.1, 3.4.11.14, 3.4.11.16, 3.4.11.9, 3.4.16.5, 3.4.17.1, 3.4.17.18, 3.4.17.19 | MetaCyc_GCK2_1000_MONOMER or MetaCyc_GCK2_1538_MONOMER | -
MNXR5047_i | H2O + thiamine(1+) monophosphate(2-) <=> thiamine(1+) + phosphate | intracellular | 3.1.3.2 | MetaCyc_GCK2_1429_MONOMER | -
Spermidine:putrescine 4-aminobutyltransferase (propane-1,3-diamine-forming) | putrescine + spermidine(3+) <=> sym-homospermidinium(3+) + propane-1,3-diamine | intracellular | 2.5.1.44, 2.5.1.45 | MetaCyc_GCK2_173_MONOMER | -
MNXR22215_i | 2 Fe(2+) + 2 dioxygen <=> 2 Fe(3+) + 2 superoxide | intracellular | - | - | -
MNXR62621_i | H(+) + Fe(2+) + hydrogen peroxide <=> Fe(3+) + H2O + hydroxyl | intracellular | - | - | -
MNXR62372_i | H(+) + 8-oxo-dGTP <=> dGTP(3-) + hydroxyl | intracellular | - | - | -
MNXR62371_i | H(+) + 8-oxo-GTP <=> GTP + hydroxyl | intracellular | - | - | -
superoxide:superoxide oxidoreductase | 2 H(+) + 2 superoxide <=> hydrogen peroxide + dioxygen | intracellular | 1.15.1.1 | MetaCyc_GCK2_2481_MONOMER | -
(S)-2-Hydroxy-acid:oxygen 2-oxidoreductase | hydrogen peroxide + a 2-oxocarboxylate <=> a (2S)-2-hydroxycarboxylate + dioxygen | intracellular | 1.1.3.15 | MetaCyc_GCK2_1328_MONOMER | -
rubredoxin:superoxide oxidoreductase | 2 H(+) + superoxide + a reduced rubredoxin <=> hydrogen peroxide + an oxidized rubredoxin | intracellular | 1.15.1.2 | MetaCyc_GCK2_648_MONOMER | -
pyridoxal 5'-phosphate synthase (glutamine hydrolyzing) | H(+) + pyridoxal 5'-phosphate + 3 H2O + L-glutamate + phosphate <=> L-glutamine zwitterion + D-glyceraldehyde 3-phosphate + D-ribose 5-phosphate | intracellular | 4.3.3.6 | MetaCyc_GCK2_2490_MONOMER | -
MNXR37519_i | preQ0 at position 15 of an archaeal tRNA + H2O + L-glutamine zwitterion <=> archaeosine at position 15 of an archaeal tRNA + L-glutamate | intracellular | 2.6.1.- | MetaCyc_GCK2_1329_MONOMER | -
MNXR63001_i | L-glutamate + N-acetylglutaminylglutamine amide <=> L-glutamine zwitterion + N-acetylglutaminylglutamine | intracellular | - | MetaCyc_GCK2_2491_MONOMER | -
MNXR38010_i | ATP + alpha-N-peptidyl-L-glutamate + L-glutamate <=> a [protein] α-L-glu-α-L-glu + ADP + phosphate | intracellular | 6.3.2.- | MetaCyc_GCK2_111_MONOMER or MetaCyc_GCK2_2403_MONOMER | -
MNXR64187_i | ADP + phosphate + succinyl-CoA <=> CoA + succinate(2-) + ATP | intracellular | 6.2.1.5 | - | -
MNXR57496_i | H(+) + ascorbate + L-dehydroascorbate <=> 2 Ascorbate radical | intracellular | 1.11.1.11 | - | -
MNXR56782_i | 2 H2O + 2 Ascorbate radical <=> 2 H(+) + 2 ascorbate + hydrogen peroxide | intracellular | 1.11.1.11 | - | -
MNXR22154_i | H(+) + 2 ascorbate + hydrogen peroxide <=> ascorbate + 2 H2O + L-dehydroascorbate | intracellular | 1.11.1.11 | - | -
MNXR22392_i | H(+) + H2O + L-dehydroascorbate <=> dehydroascorbate (bicyclic form) | intracellular | - | - | -
MNXR22391_i | H(+) + 2,3-diketogulonate <=> dehydroascorbate (bicyclic form) | intracellular | - | - | -
MNXR22393_i | 3 H(+) + L-threonate + oxalate(2-) <=> hydrogen peroxide + dehydroascorbate (bicyclic form) | intracellular | - | - | -
MNXR22397_i | 3 H(+) + cyclic-2,3-O-oxalyl-L-threonate <=> dehydroascorbate (bicyclic form) | intracellular | - | - | -
3-isopropylmalate dehydratase | (2S)-2-isopropylmalate(2-) <=> (2R,3S)-3-isopropylmalate(2-) | intracellular | 4.2.1.33 | MM_RS12305 [MM_2373] or hacB [MM_0645] or MetaCyc_GCK2_426_MONOMER or MetaCyc_GCK2_661_MONOMER or MetaCyc_GCK2_1528_MONOMER or MetaCyc_GCK2_2429_MONOMER | -
MNXR20792_i | (S)-4,5-dihydroxypentane-2,3-dione <=> (2S,4S)-2-methyl-2,4-dihydroxydihydrofuran-3-one | intracellular | - | - | -
MNXR20794_i | H2O + (2S,4S)-2-methyl-2,4-dihydroxydihydrofuran-3-one <=> (2S,4S)-2-methyl-2,3,3,4-tetrahydroxytetrahydrofuran | intracellular | - | - | -
MNXR62124_i | (S)-4,5-dihydroxypentane-2,3-dione <=> (2R,4S)-2-methyl-2,4-dihydroxydihydrofuran-3-one | intracellular | - | - | -
MNXR62125_i | H2O + (2R,4S)-2-methyl-2,4-dihydroxydihydrofuran-3-one <=> (2R,4S)-2-methyltetrahydrofuran-2,3,3,4-tetrol | intracellular | - | - | -
MNXR24255_i | beta-D-ribose <=> aldehydo-D-ribose | intracellular | - | - | -
MNXR5507_i | H2O + cytidine <=> aldehydo-D-ribose + cytosine | intracellular | 3.2.2.- | - | -
MNXR22786_i | H(+) + ribose-1-arsenate + dihydrolipoate <=> lipoate + aldehydo-D-ribose + arsenite(1-) | intracellular | - | MetaCyc_GCK2_590_MONOMER or MetaCyc_GCK2_2301_MONOMER | -
MNXR24028_i | H2O + arsenite(1-) + an oxidized glutaredoxin <=> a reduced glutaredoxin + arsenate(2-) | intracellular | 1.20.4.1 | MetaCyc_GCK2_590_MONOMER or MetaCyc_GCK2_2301_MONOMER | -
MNXR20655_i | 2 glutathione + an oxidized glutaredoxin <=> glutathione disulfide(2-) + a reduced glutaredoxin | intracellular | 1.8.4.- | - | -
MNXR37313_i | beta-D-glucose 1-phosphate(2-) <=> alpha-D-glucose 1-phosphate(2-) | intracellular | - | - | -
MNXR61973_i | limit dextrin + alpha-D-glucose 1-phosphate(2-) <=> glycogen + phosphate | intracellular | 2.4.1.1 | MetaCyc_GCK2_3174_MONOMER | -
MNXR37145_i | alpha-maltotetraose + alpha-D-glucose 1-phosphate(2-) <=> glycogen + phosphate | intracellular | 2.4.1.1 | MetaCyc_GCK2_3174_MONOMER | -
MNXR19760_i | H2O + glycogen <=> beta-D-glucose + glycogen | intracellular | 3.2.1.3 | MetaCyc_GCK2_888_MONOMER or MetaCyc_GCK2_2282_MONOMER or MetaCyc_GCK2_2283_MONOMER | -
MNXR39730_i | beta-D-glucose + alpha-maltotetraose <=> alpha-maltotriose + beta-maltose | intracellular | 2.4.1.25 | - | -
MNXR62565_i | starch + H2O <=> D-glucopyranose + linear maltodextrin + beta-maltose | intracellular | 3.2.1.- | - | -
1,4-alpha-D-Glucan:orthophosphate alpha-D-glucosyltransferase | linear maltodextrin + phosphate <=> linear maltodextrin + alpha-D-glucose 1-phosphate(2-) | intracellular | 2.4.1.1 | MetaCyc_GCK2_3174_MONOMER | -
MNXR62566_i | linear maltodextrin + alpha-D-glucose <=> linear maltodextrin + beta-maltose | intracellular | 2.4.1.25 | - | -
MNXR39720_i | H2O + alpha-maltotriose <=> beta-maltose + alpha-D-glucose | intracellular | 3.2.1.20 | - | -
MNXR61672_i | starch + H2O <=> glucose + beta-maltose | intracellular | 3.2.1.1 | MetaCyc_GCK2_885_MONOMER or MetaCyc_GCK2_886_MONOMER | -
MNXR63885_i | phosphate + alpha-D-glucose <=> alpha-D-glucose 1-phosphate(2-) + alpha-D-glucose | intracellular | 2.4.1.1 | MetaCyc_GCK2_3174_MONOMER | -
MNXR61869_i | H2O + alpha-D-glucose <=> alpha-maltopentaose + alpha-D-glucose | intracellular | 3.2.1.1 | MetaCyc_GCK2_885_MONOMER or MetaCyc_GCK2_886_MONOMER | -
MNXR61734_i | H2O + alpha-D-glucose <=> alpha-maltohexaose + alpha-D-glucose | intracellular | 3.2.1.1, 3.2.1.98 | MetaCyc_GCK2_885_MONOMER or MetaCyc_GCK2_886_MONOMER | -
MNXR37629_i | a long-linear glucan + phosphate <=> a long-linear glucan + alpha-D-glucose 1-phosphate(2-) | intracellular | 2.4.1.1 | MetaCyc_GCK2_3174_MONOMER | -
MNXR22480_i | H2O + a long-linear glucan <=> a short glucan | intracellular | 3.2.1.1 | MetaCyc_GCK2_885_MONOMER or MetaCyc_GCK2_886_MONOMER | -
MNXR37560_i | a linear malto-oligosaccharide + phosphate <=> a linear malto-oligosaccharide + alpha-D-glucose 1-phosphate(2-) | intracellular | 2.4.1.1 | MetaCyc_GCK2_3174_MONOMER | -
MNXR37839_i | alpha-D-glucose 1-phosphate(2-) <=> a debranched limit dextrin + phosphate | intracellular | 2.4.1.1 | MetaCyc_GCK2_3174_MONOMER | -
MNXR63884_i | H2O + limit dextrin <=> alpha-maltotetraose + a debranched limit dextrin | intracellular | 3.2.1.33 | - | -
MNXR23576_i | H2O + a debranched limit dextrin <=> beta-D-glucose | intracellular | 3.2.1.3 | MetaCyc_GCK2_888_MONOMER or MetaCyc_GCK2_2282_MONOMER or MetaCyc_GCK2_2283_MONOMER | -
MNXR39737_i | alpha-maltotriose + alpha-D-glucose 1-phosphate(2-) <=> alpha-maltotetraose + phosphate | intracellular | 2.4.1.1 | MetaCyc_GCK2_3174_MONOMER | -
MNXR22398_i | 2,3-diketogulonate <=> 2-carboxy-L-xylonolactone | intracellular | - | - | -
MNXR22399_i | H2O + 2-carboxy-L-xylonolactone <=> H(+) + 2-carboxy-L-threo-pentonate | intracellular | - | - | -
MNXR22400_i | cyclic- 3,4-O-oxalyl-L-threonate <=> cyclic-2,3-O-oxalyl-L-threonate | intracellular | - | - | -
MNXR24324_i | AMP + RNase II substrate with no poly-A tail <=> RNase II poly-A substrate mRNA | intracellular | 3.1.13.1 | MetaCyc_GCK2_561_MONOMER | -
MNXR19648_i | an AP(apurinic or apyrimidinic) site created by glycosylic bond cleavage <=> AP site removed from DNA | intracellular | 3.1.21.2 | MetaCyc_GCK2_477_MONOMER | -
MNXR61653_i | H2O + a tRNA precursor <=> mature tRNA + a single-stranded oligoribonucleotide | intracellular | 3.1.26.11 | MetaCyc_GCK2_320_MONOMER | -
MNXR63160_i | H2O + 4-hydroxy-2-nonenal-[Cys-Gly] conjugate <=> glycine + 4-hydroxy-2-nonenal-[L-Cys] conjugate | intracellular | 3.4.11.2 | - | -
MNXR36124_i | S-alkyl-L-cysteine + glycine <=> a [Cys-Gly]-S-conjugate + H2O | intracellular | 3.4.11.2 | MetaCyc_GCK2_293_MONOMER | -
N-(6-aminohexanoyl)-6-aminohexanoate amidohydrolase | H2O + N-(6-aminohexanoyl)-6-aminohexanoic acid zwitterion <=> 2 6-aminohexanoic acid zwitterion | intracellular | 3.5.1.46 | MetaCyc_GCK2_3222_MONOMER | -
MNXR62102_i | ATP + cob(I)yrinate a,c-diamide <=> adenosylcob(III)yrinate a,c-diamide + triphosphate(4-) | intracellular | 2.5.1.17 | MetaCyc_GCK2_3203_MONOMER | -
MNXR62606_i | H2O + Asn-tRNA(Asn) <=> 2 H(+) + L-asparagine zwitterion + tRNA(Asn) | intracellular | 3.1.1.29 | MetaCyc_GCK2_112_MONOMER | -
MNXR37417_i | H(+) + ADP + beta-D-fructofuranose 6-phosphate(2-) <=> keto-D-fructose + ATP | intracellular | 2.7.1.4 | MetaCyc_GCK2_3196_MONOMER | -
MNXR61873_i | H2O + N-substituted aminoacyl-tRNA <=> an N-substituted amino acid + polynucleotide | intracellular | 3.1.1.29 | MetaCyc_GCK2_112_MONOMER | -
MNXR20373_i | H(+) + alpha-D-galactose 1-phosphate(2-) + ADP <=> ATP + alpha-D-galactose | intracellular | 2.7.1.6 | MetaCyc_GCK2_1806_MONOMER | -
S-(2-Hydroxyacyl)glutathione hydrolase | H2O + S-(2-hydroxyacyl)glutathione <=> glutathione + 2-hydroxy carboxylate | intracellular | 3.1.2.6 | MetaCyc_GCK2_2992_MONOMER | -
MNXR54908_i | H(+) + (S)-lactate + GTP <=> H(+) + (2S)-2-phospholactate + GDP(2-) | intracellular | - | - | -
MNXR61591_i | H(+) + a dolichyl phosphate + GDP-alpha-D-mannose <=> GDP(2-) + a dolichyl β-D-mannosyl phosphate | intracellular | 2.4.1.83 | MetaCyc_GCK2_1052_MONOMER or MetaCyc_GCK2_1177_MONOMER | -
MNXR24138_i | a DNA containing a apyrimidinic site <=> a damaged DNA pyrimidine | intracellular | 4.2.99.18 | MetaCyc_GCK2_919_MONOMER or MetaCyc_GCK2_1312_MONOMER or MetaCyc_GCK2_2949_MONOMER | -
MNXR20028_i | a 3'-terminal unsaturated sugar + a 5'-phosphopolynucleotide <=> a DNA containing abasic site | intracellular | 4.2.99.18 | MetaCyc_GCK2_919_MONOMER or MetaCyc_GCK2_1312_MONOMER or MetaCyc_GCK2_2949_MONOMER | -
MNXR49336_i | peptidylproline (ω = 180) <=> peptidylproline (ω = 0) | intracellular | 5.2.1.8 | MetaCyc_GCK2_394_MONOMER or MetaCyc_GCK2_395_MONOMER or MetaCyc_GCK2_396_MONOMER or MetaCyc_GCK2_2717_MONOMER or MetaCyc_GCK2_2890_MONOMER | -
MNXR24206_i | an insertion sequence element IS30 <=> an insertion sequence IS30 with integrated transposon | intracellular | 2.7.7.- | MetaCyc_GCK2_52_MONOMER or MetaCyc_GCK2_96_MONOMER or MetaCyc_GCK2_177_MONOMER or MetaCyc_GCK2_178_MONOMER or MetaCyc_GCK2_202_MONOMER or MetaCyc_GCK2_263_MONOMER or MetaCyc_GCK2_264_MONOMER or MetaCyc_GCK2_272_MONOMER or MetaCyc_GCK2_369_MONOMER or MetaCyc_GCK2_413_MONOMER or MetaCyc_GCK2_414_MONOMER or MetaCyc_GCK2_438_MONOMER or MetaCyc_GCK2_439_MONOMER or MetaCyc_GCK2_526_MONOMER or MetaCyc_GCK2_539_MONOMER or MetaCyc_GCK2_595_MONOMER or MetaCyc_GCK2_638_MONOMER or MetaCyc_GCK2_639_MONOMER or MetaCyc_GCK2_731_MONOMER or MetaCyc_GCK2_759_MONOMER or MetaCyc_GCK2_760_MONOMER or MetaCyc_GCK2_787_MONOMER or MetaCyc_GCK2_792_MONOMER or MetaCyc_GCK2_808_MONOMER or MetaCyc_GCK2_839_MONOMER or MetaCyc_GCK2_840_MONOMER or MetaCyc_GCK2_901_MONOMER or MetaCyc_GCK2_902_MONOMER or MetaCyc_GCK2_905_MONOMER or MetaCyc_GCK2_950_MONOMER or MetaCyc_GCK2_1008_MONOMER or MetaCyc_GCK2_1070_MONOMER or MetaCyc_GCK2_1071_MONOMER or MetaCyc_GCK2_1222_MONOMER or MetaCyc_GCK2_1228_MONOMER or MetaCyc_GCK2_1289_MONOMER or MetaCyc_GCK2_1290_MONOMER or MetaCyc_GCK2_1337_MONOMER or MetaCyc_GCK2_1345_MONOMER or MetaCyc_GCK2_1467_MONOMER or MetaCyc_GCK2_1468_MONOMER or MetaCyc_GCK2_1469_MONOMER or MetaCyc_GCK2_1614_MONOMER or MetaCyc_GCK2_1664_MONOMER or MetaCyc_GCK2_1665_MONOMER or MetaCyc_GCK2_1721_MONOMER or MetaCyc_GCK2_1772_MONOMER or MetaCyc_GCK2_1773_MONOMER or MetaCyc_GCK2_1778_MONOMER or MetaCyc_GCK2_1779_MONOMER or MetaCyc_GCK2_1813_MONOMER or MetaCyc_GCK2_1831_MONOMER or MetaCyc_GCK2_1832_MONOMER or MetaCyc_GCK2_1867_MONOMER or MetaCyc_GCK2_1879_MONOMER or MetaCyc_GCK2_1880_MONOMER or MetaCyc_GCK2_1933_MONOMER or MetaCyc_GCK2_1937_MONOMER or MetaCyc_GCK2_1980_MONOMER or MetaCyc_GCK2_2222_MONOMER or MetaCyc_GCK2_2224_MONOMER or MetaCyc_GCK2_2225_MONOMER or MetaCyc_GCK2_2249_MONOMER or MetaCyc_GCK2_2275_MONOMER or MetaCyc_GCK2_2287_MONOMER or MetaCyc_GCK2_2288_MONOMER or MetaCyc_GCK2_2289_MONOMER or MetaCyc_GCK2_2360_MONOMER or MetaCyc_GCK2_2401_MONOMER or MetaCyc_GCK2_2448_MONOMER or MetaCyc_GCK2_2487_MONOMER or MetaCyc_GCK2_2488_MONOMER or MetaCyc_GCK2_2494_MONOMER or MetaCyc_GCK2_2495_MONOMER or MetaCyc_GCK2_2497_MONOMER or MetaCyc_GCK2_2505_MONOMER or MetaCyc_GCK2_2506_MONOMER or MetaCyc_GCK2_2508_MONOMER or MetaCyc_GCK2_2565_MONOMER or MetaCyc_GCK2_2567_MONOMER or MetaCyc_GCK2_2589_MONOMER or MetaCyc_GCK2_2638_MONOMER or MetaCyc_GCK2_2647_MONOMER or MetaCyc_GCK2_2648_MONOMER or MetaCyc_GCK2_2649_MONOMER or MetaCyc_GCK2_2707_MONOMER or MetaCyc_GCK2_2743_MONOMER or MetaCyc_GCK2_2745_MONOMER or MetaCyc_GCK2_2746_MONOMER or MetaCyc_GCK2_2747_MONOMER or MetaCyc_GCK2_2750_MONOMER or MetaCyc_GCK2_2751_MONOMER or MetaCyc_GCK2_2755_MONOMER or MetaCyc_GCK2_2760_MONOMER or MetaCyc_GCK2_2761_MONOMER or MetaCyc_GCK2_2786_MONOMER or MetaCyc_GCK2_2790_MONOMER or MetaCyc_GCK2_2860_MONOMER or MetaCyc_GCK2_2898_MONOMER or MetaCyc_GCK2_2962_MONOMER or MetaCyc_GCK2_2963_MONOMER or MetaCyc_GCK2_2964_MONOMER or MetaCyc_GCK2_2965_MONOMER or MetaCyc_GCK2_2966_MONOMER or MetaCyc_GCK2_2967_MONOMER or MetaCyc_GCK2_2997_MONOMER or MetaCyc_GCK2_3020_MONOMER or MetaCyc_GCK2_3061_MONOMER or MetaCyc_GCK2_3062_MONOMER or MetaCyc_GCK2_3092_MONOMER or MetaCyc_GCK2_3102_MONOMER or MetaCyc_GCK2_3103_MONOMER or MetaCyc_GCK2_3112_MONOMER or MetaCyc_GCK2_3225_MONOMER or MetaCyc_GCK2_3226_MONOMER or MetaCyc_GCK2_3232_MONOMER or MetaCyc_GCK2_3293_MONOMER or MetaCyc_GCK2_3294_MONOMER or MetaCyc_GCK2_3301_MONOMER or MetaCyc_GCK2_3302_MONOMER or MetaCyc_GCK2_3310_MONOMER or MetaCyc_GCK2_3311_MONOMER or MetaCyc_GCK2_3330_MONOMER or MetaCyc_GCK2_3407_MONOMER or MetaCyc_GCK2_3408_MONOMER | -
MNXR61838_i | ATP + double-stranded DNA <=> a negatively supercoiled DNA + ADP + phosphate | intracellular | 5.99.1.3 | MetaCyc_GCK2_2475_MONOMER or MetaCyc_GCK2_2476_MONOMER or MetaCyc_GCK2_2477_MONOMER or MetaCyc_GCK2_2478_MONOMER | -
MNXR20040_i | a negatively supercoiled DNA <=> a relaxed DNA | intracellular | 5.99.1.2 | MetaCyc_GCK2_194_MONOMER or MetaCyc_GCK2_3141_MONOMER | -
MNXR24194_i | a DNA segment <=> a DNA segment in reverse orientation | intracellular | 5.99.1.- | MetaCyc_GCK2_3070_MONOMER or MetaCyc_GCK2_3072_MONOMER | -
MNXR61584_i | UDP + a N-acetyl-D-glucosaminyl-lipopolysaccharide <=> a lipopolysaccharide + UDP-N-acetyl-alpha-D-glucosamine(2-) | intracellular | 2.4.1.56 | MetaCyc_GCK2_3005_MONOMER | -
MNXR5195_i | UDP-N-acetyl-alpha-D-glucosamine(2-) <=> UDP-N-acetyl-D-galactosamine | intracellular | 5.1.3.7 | MetaCyc_GCK2_1192_MONOMER | -
MNXR9190_i | a tRNA pseudouridine55 <=> a tRNA uridine55 | intracellular | 5.4.99.25 | MetaCyc_GCK2_2594_MONOMER | -
MNXR10991_i | H(+) + N-carbamoylglycine <=> hydantoin + H2O | intracellular | 3.5.2.2 | MetaCyc_GCK2_770_MONOMER or MetaCyc_GCK2_2310_MONOMER | -
MNXR63871_i | ADP + single-stranded DNA + phosphate <=> a supercoiled duplex DNA + ATP | intracellular | - | MetaCyc_GCK2_164_MONOMER or MetaCyc_GCK2_165_MONOMER or MetaCyc_GCK2_209_MONOMER or MetaCyc_GCK2_1247_MONOMER or MetaCyc_GCK2_1709_MONOMER or MetaCyc_GCK2_2436_MONOMER | -
UDP-galactose:sn-glycerol-3-phosphate 2-alpha-D-galactosyltransferase | H(+) + UDP + 2-(alpha-D-galactosyl)-sn-glycerol 3-phosphate(2-) <=> sn-glycerol 3-phosphate(2-) + UDP-alpha-D-galactose | intracellular | 2.4.1.137 | MetaCyc_GCK2_2279_MONOMER | -
MNXR61842_i | H(+) + adenosylcobinamide + ADP + phosphate <=> 1-amino-propan-2-ol + ATP + adenosylcobyrate | intracellular | 6.3.1.10 | MetaCyc_GCK2_2113_MONOMER | -
aryl-sulfate sulfohydrolase | H(+) + phenol + sulfate <=> aryl sulfate + H2O | intracellular | 3.1.6.1 | MetaCyc_GCK2_1941_MONOMER | -
MNXR11325_i | H(+) + GMP(3-) + adenosylcobalamin 5'-phosphate <=> adenosylcobinamide-GDP + alpha-ribazole 5'-phosphate(2-) | intracellular | 2.7.8.26 | MetaCyc_GCK2_2111_MONOMER | -
MNXR56429_i | H(+) + serine zwitterion + phosphate <=> H(+) + O-phosphonatooxyserine(2-) + H2O | intracellular | 3.1.3.3 | MetaCyc_GCK2_1136_MONOMER or MetaCyc_GCK2_1137_MONOMER or MetaCyc_GCK2_1881_MONOMER | -
MNXR63873_i | single-stranded DNA <=> a short RNA Segment | intracellular | 2.7.7.- | MetaCyc_GCK2_1332_MONOMER or MetaCyc_GCK2_1434_MONOMER or MetaCyc_GCK2_1859_MONOMER | -
MNXR61477_i | H2O + an (S)-2-haloacid <=> (R)-2-hydroxyacid + halide | intracellular | 3.8.1.10, 3.8.1.2 | MetaCyc_GCK2_1422_MONOMER | -
MNXR48354_i | a tRNA pseudouridine38-40 <=> a tRNA uridine38-40 | intracellular | 5.4.99.12 | MetaCyc_GCK2_114_MONOMER or MetaCyc_GCK2_1533_MONOMER | -
MNXR21947_i | 7-cyano-7-deazaguanine + guanine at position 15 of an archaeal tRNA <=> preQ0 at position 15 of an archaeal tRNA + guanine | intracellular | 2.4.2.- | MetaCyc_GCK2_1131_MONOMER | -
MNXR20038_i | a protein with correct disulfide bonds <=> a protein with incorrect disulfide bonds | intracellular | 5.3.4.1 | MetaCyc_GCK2_1017_MONOMER or MetaCyc_GCK2_1121_MONOMER or MetaCyc_GCK2_1122_MONOMER | -
MNXR17109_i | GDP-4-dehydro-6-deoxy-alpha-D-mannose(2-) <=> GDP-4-dehydro-6-L-deoxygalactose | intracellular | 5.-.-.- | MetaCyc_GCK2_674_MONOMER | -
MNXR2316_i | (6R)-5,10-methenyltetrahydrofolate + ADP + phosphate <=> (6S)-5-formyltetrahydrofolate(2-) + ATP | intracellular | 6.3.3.2 | - | -
MNXR9339_i | H2O + adenosylcobalamin 5'-phosphate <=> adenosylcobalamin + phosphate | intracellular | 3.1.3.73 | MetaCyc_GCK2_2112_MONOMER | -
MNXR22478_i | starch + H2O <=> a large-branched glucan | intracellular | 3.2.1.1 | MetaCyc_GCK2_885_MONOMER or MetaCyc_GCK2_886_MONOMER | -
MNXR21891_i | H2O + ADP ribose 1'',2''-cyclic phosphate <=> H(+) + ADP-D-ribose 1''-phosphate(4-) | intracellular | 3.1.4.- | - | -
MNXR9408_i | H2O + ADP-D-ribose 1''-phosphate(4-) <=> ADP-D-ribose + phosphate | intracellular | 3.1.3.84 | - | -
MNXR19817_i | ADP-D-ribosyl-(dinitrogen reductase) <=> a dinitrogen reductase + ADP-D-ribose | intracellular | 3.2.2.24 | MetaCyc_GCK2_817_MONOMER | -
MNXR61929_i | cyclobutadipyrimidine <=> DNA-Adjacent-Pyrimidines | intracellular | 4.1.99.3 | MetaCyc_GCK2_876_MONOMER | -
MNXR63987_i | H2O + dADP + an oxidized NrdH glutaredoxin-like protein <=> ADP + a reduced NrdH glutaredoxin-like protein | intracellular | 1.17.4.- | - | -
MNXR20822_i | a (R)-3-hydroxycerotoyl-[acp] <=> a trans-hexacos-2-enoyl-[acp] + H2O | intracellular | 2.3.1.- | - | -
MNXR24544_i | a (R)-3-hydroxylignoceroyl-[acp] <=> a trans-tetracos-2-enoyl-[acp] + H2O | intracellular | 2.3.1.- | - | -
MNXR24494_i | a (R)-3-hydroxyarachidoyl-[acp] <=> a trans-eicos-2-enoyl-[acp] + H2O | intracellular | 2.3.1.- | - | -
BIOMASS_REACTION | glycine + L-tyrosine zwitterion + L-aspartate(1-) + L-lysinium(1+) + L-threonine zwitterion + L-isoleucine zwitterion + L-leucine zwitterion + L-valine zwitterion + L-argininium(1+) + L-asparagine zwitterion + glutamate(1-) + L-glutamine zwitterion + L-proline + L-histidine zwitterion + L-alanine zwitterion + L-serine + L-cysteine zwitterion + L-methionine zwitterion + L-phenylalanine + L-tryptophan zwitterion + AMP + GMP(3-) + CMP + UMP(2-) + dAMP + dGMP(2-) + dCMP(2-) + dTMP + glycogen + ATP => ADP + phosphate + biomass | biomass | - | - | -
MNXR23192_i | H(+) + HSO(3)(-) <=> HSO(3)(-) | intracellular | - | - | -
sulfite:O-phospho-L-serine sulfotransferase (phosphate-hydrolysing, L-cysteate-forming) | O-phospho-L-serine + HSO(3)(-) <=> L-cysteate(1-) + phosphate | intracellular | 2.5.1.76 | MetaCyc_GCK2_133_MONOMER | -
MNXR19827_i | polypeptide <=> 2 polypeptide | intracellular | 3.4.11.-, 3.4.11.2, 3.4.21.- | MetaCyc_GCK2_293_MONOMER or MetaCyc_GCK2_890_MONOMER | -
MNXR20341_i | H2O + long chain polyphosphate <=> long chain polyphosphate + phosphate | intracellular | 3.6.1.11 | MetaCyc_GCK2_1414_MONOMER | -
MNXR20651_i | ATP + long chain polyphosphate <=> long chain polyphosphate + ADP | intracellular | 2.7.4.1 | MetaCyc_GCK2_1413_MONOMER | -
ATP:protein phosphotransferase | ATP + protein polypeptide chain <=> a phosphoprotein + ADP | intracellular | 2.7.1.13, 2.7.11.1, 2.7.11.10, 2.7.11.11, 2.7.11.12, 2.7.11.13, 2.7.11.17, 2.7.11.21, 2.7.11.22, 2.7.11.24, 2.7.11.25, 2.7.11.30, 2.7.11.8, 2.7.11.9, 2.7.12.1, 2.7.12.2 | MetaCyc_GCK2_2064_MONOMER or MetaCyc_GCK2_2176_MONOMER or MetaCyc_GCK2_3146_MONOMER | -
Phosphoprotein phosphohydrolase | H2O + a phosphoprotein <=> protein polypeptide chain + phosphate | intracellular | 3.1.3.16 | MetaCyc_GCK2_102_MONOMER or MetaCyc_GCK2_771_MONOMER or MetaCyc_GCK2_1698_MONOMER | -